One subsystem of AGORA2 Streptococcus gallolyticus subsp gallolyticus ATCC 43143, a genome-scale metabolic model of Streptococcus gallolyticus subsp gallolyticus ATCC 43143, version 2.01: 8 reactions and 10 genes.

reaction | equation | compartment | EC | gene rule | PMID
2-Hydroxybutyrate:NAD+ Oxidoreductase | 2-Hydroxybutyrate + NAD+ ⇌ 2-Oxobutanoate + H+ + NADH | cytosol | 1.1.1.27 | g.3836.peg.141 or g.3836.peg.599 or g.3836.peg.1770 | -
2-Oxobutanoate formate lyase | 2-Oxobutanoate + CoA → Formate + Propanoyl-CoA | cytosol | 2.3.1.54 | g.3836.peg.1266 | -
Phosphate acetyltransferase | phosphate + Propanoyl-CoA → CoA + Propanoyl phosphate | cytosol | 2.3.1.8 | g.3836.peg.5 | -
Propionate kinase | ADP + Propanoyl phosphate ⇌ ATP + Propionate | cytosol | 2.7.2.1 | g.3836.peg.2305 | -
S 2 Methyl 3 oxopropanoyl CoA pyruvate carboxyltransferase | (S)-methylmalonyl-CoA(5-) + Pyruvate ⇌ Oxaloacetate + Propanoyl-CoA | cytosol | - | g.3836.peg.410 | -
Malonyl CoA pyruvate carboxytransferase | Malonyl-CoA + Pyruvate ⇌ Acetyl-CoA + Oxaloacetate | cytosol | - | g.3836.peg.410 | -
Acetoacetyl Coenzyme A:Acetate Coa-Transferase | Acetoacetate + ATP + CoA → Acetoacetyl-CoA + AMP + Diphosphate | cytosol | 6.2.1.16 | (g.3836.peg.1491 or g.3836.peg.1673) and unknown gene | -
3-Oxopropanoate:NADP+ oxidoreductase (decarboxylating, CoA-acetylating) | CoA + 3-oxopropanoate + NADP+ ⇌ H+ + Malonyl-CoA + NADPH | cytosol | - | g.3836.peg.13 | -

Subsystem: Propanoate metabolism